Ubiquinone and other terpenoid-quinone biosynthesis in Enterococcus mundtii QU 25
Subsystem of KBase model GCF_000504125.1, a genome-scale metabolic model of Enterococcus mundtii QU 25. It holds 16 reactions and 9 genes.
The model file names no subsystems; reactions are grouped by the subsystem or pathway that their identifiers have in BiGG, VMH, KEGG or MetaCyc, so a group may be only a fragment of its pathway.

1. L-Tyrosine:2-oxoglutarate aminotransferase (rxn00527_c0), EC 2.6.1.1, 2.6.1.5, 2.6.1.57
   2-Oxoglutarate + L-Tyrosine <-> L-Glutamate + p-hydroxyphenylpyruvate  (cytosol)
   Genes: EMQU_RS09270 and EMQU_RS10085

2. Chorismate hydroxymutase (rxn01258_c0), EC 5.4.4.2, 5.4.99.6
   Chorismate <-> Isochorismate  (cytosol)
   Genes: EMQU_RS07090 or EMQU_RS07090

3. 2-succinyl-5-enolpyruvyl-6-hydroxy-3-cyclohexene-1-carboxylate synthase (rxn11702_c0), EC 2.2.1.9
   2-Oxoglutarate + H+ + Isochorismate -> CO2 + 2-Succinyl-5-enolpyruvyl-6-hydroxy-3-cyclohexene-1-carboxylate  (cytosol)
   Genes: EMQU_RS07085

4. 2-succinyl-6-hydroxy-2,4-cyclohexadiene-1-carboxylate synthase (rxn11703_c0), EC 4.2.99.20
   2-Succinyl-5-enolpyruvyl-6-hydroxy-3-cyclohexene-1-carboxylate -> Pyruvate + SHCHC  (cytosol)
   Genes: EMQU_RS07080

5. (1R,6R)-6-hydroxy-2-succinylcyclohexa-2,4-diene-1-carboxylate hydrolyase (2-succinylbenzoate-forming) (rxn02832_c0), EC 4.2.1.113
   SHCHC -> H2O + Succinylbenzoate  (cytosol)
   Genes: EMQU_RS07075

6. O-Succinylbenzoate:CoA ligase (AMP-forming) (rxn02831_c0), EC 6.2.1.26
   ATP + CoA + Succinylbenzoate -> PPi + AMP + H+ + Succinylbenzoyl-CoA  (cytosol)
   Genes: EMQU_RS07095

7. O-Succinylbenzoyl-CoA 1,4-dihydroxy-2-naphthoate-lyase (rxn02898_c0), EC 4.1.3.36
   Succinylbenzoyl-CoA -> CoA + 1-4-Dihydroxy-2-naphthoate  (cytosol)
   Genes: EMQU_RS07100

8. 4-(2-carboxyphenyl)-4-oxobutanoyl-CoA dehydratase (cyclizing) (rxn05024_c0), EC 4.1.3.36
   H+ + Succinylbenzoyl-CoA -> H2O + 1,4-Dihydroxy-2-naphthoyl-CoA  (cytosol)
   Genes: EMQU_RS07100

9. chorismate pyruvate-lyase (4-hydroxybenzoate-forming) (rxn00966_c0), EC 4.1.3.40
   Chorismate -> Pyruvate + 4-Hydroxybenzoate  (cytosol)

10. all-trans-octaprenyl-diphosphate:4-hydroxybenzoate 3-octaprenyltransferase (rxn03893_c0), EC 2.5.1.-, 2.5.1.39
   4-Hydroxybenzoate + Farnesylfarnesylgeraniol -> PPi + H+ + 3-Octaprenyl-4-hydroxybenzoate  (cytosol)

11. 3-octaprenyl-4-hydroxybenzoate carboxy-lyase (rxn03393_c0), EC 4.1.1.-
   H+ + 3-Octaprenyl-4-hydroxybenzoate -> CO2 + 2-Octaprenylphenol  (cytosol)

12. rxn03394 (rxn03394_c0), EC 1.14.13.-
   NADPH + O2 + H+ + 2-Octaprenylphenol -> H2O + NADP + 2-Octaprenyl-6-hydroxyphenol  (cytosol)
   Genes: EMQU_RS01000

13. S-adenosyl-L-methionine:3-(all-trans-octaprenyl)benzene-1,2-diol 2-O-methyltransferase (rxn03395_c0), EC 2.1.1.222
   S-Adenosyl-L-methionine + 2-Octaprenyl-6-hydroxyphenol -> S-Adenosyl-homocysteine + H+ + 2-Octaprenyl-6-methoxyphenol  (cytosol)

14. rxn03397_c0, EC 2.1.1.201
   S-Adenosyl-L-methionine + 2-Octaprenyl-6-methoxy-1,4-benzoquinone -> S-Adenosyl-homocysteine + H+ + 2-Octaprenyl-3-methyl-6-methoxy-1,4-benzoquinone  (cytosol)

15. 2-Octaprenyl-3-methyl-6-methoxy-1,4-benzoquinone ,NADPH2:oxygen oxidoreductase (rxn04139_c0), EC 1.14.13.-
   NADPH + O2 + H+ + 2-Octaprenyl-3-methyl-6-methoxy-1,4-benzoquinone -> H2O + NADP + 2-Octaprenyl-3-methyl-5-hydroxy-6-methoxy-1,4-benzoquinone  (cytosol)

16. 3-demethylubiquinone-9 3-o-methyltransferase (rxn11946_c0), EC 2.1.1.64
   S-Adenosyl-L-methionine + 2-Octaprenyl-3-methyl-5-hydroxy-6-methoxy-1,4-benzoquinone -> S-Adenosyl-homocysteine + H+ + Ubiquinone-8  (cytosol)

Genes: EMQU_RS07100, EMQU_RS07080, EMQU_RS09270, EMQU_RS10085, EMQU_RS07085, EMQU_RS01000, EMQU_RS07095, EMQU_RS07090, EMQU_RS07075